L-alanine degradation II (to D-lactate) in an organism or community that the file does not name
Subsystem of bin1 (pavan-kumar-s/community_modelling), a genome-scale metabolic model of an organism or community that the file does not name. It holds 3 reactions and 3 genes.

1. (R)-Lactate:NAD+ oxidoreductase, EC 1.1.1.28
   NAD + D-Lactate ⇌ H+ + Pyruvate + NADH  (cytosol)
   Genes: NODE_1_807397_806411

2. L-Alanine:2-oxoglutarate aminotransferase, EC 2.6.1.2
   2-Oxoglutarate + L-Alanine ⇌ Pyruvate + L-Glutamate  (cytosol)
   Genes: NODE_1_72245_71031

3. L-Glutamate:NAD+ oxidoreductase (deaminating), EC 1.4.1.3
   H2O + NAD + L-Glutamate ⇌ H+ + NH3 + NADH + 2-Oxoglutarate  (cytosol)
   Genes: NODE_1_606118_604778

Genes: NODE_1_606118_604778, NODE_1_72245_71031, NODE_1_807397_806411